One subsystem of 65058.66 (emmamglass/PATHGENN), a genome-scale metabolic model of Corynebacterium ulcerans: 41 reactions.
The model file names no subsystems; reactions are grouped by the subsystem or pathway that their identifiers have in BiGG, VMH, KEGG or MetaCyc, so a group may be only a fragment of its pathway.

- L-Glutamate [extracellular] + L-Proline [extracellular] <=> L-Glutamate [cytosol] + L-Proline [cytosol]. -, no gene assigned.
- 2 H+ [extracellular] + 2 L-Leucine [extracellular] <=> 2 H+ [cytosol] + 2 L-Leucine [cytosol]. Cotransport of L-leucine and H+, no gene assigned.
- Nitrite [extracellular] + H+ [extracellular] <=> H+ [cytosol] + Nitrite [cytosol]. Nitrite Transport In Via Proton Symport, Reversible, no gene assigned.
- Riboflavin [extracellular] <=> Riboflavin [cytosol]. Riboflavin permease, no gene assigned.
- H2O [extracellular] + Ca2+ [extracellular] + ATP [cytosol] <=> Ca2+ [cytosol] + ADP [cytosol] + Phosphate [cytosol] + H+ [cytosol]. calcium efflux  via ABC system (EC 3.6.3.-, 3.6.3.8, 7.2.2.h), no gene assigned.
- 3 ADP [cytosol] + 3 Phosphate [extracellular] + 14 H+ [extracellular] <=> 3 H2O [cytosol] + 3 ATP [cytosol] + 11 H+ [cytosol]. Light_rxn_2, no gene assigned.
- 3 Ubiquinol-8 [extracellular] + H+ [extracellular] + Nitrite [extracellular] => 2 H2O [cytosol] + NH3 [cytosol] + 3 Ubiquinone-8 [cytosol]. nitrite Reductase (Ubiquinole-8, periplasm), no gene assigned.
- Nicotinamide [extracellular] <=> Nicotinamide [cytosol]. Nicotinamide Transport, no gene assigned.
- 2 L-Methionine [extracellular] + 2 H+ [extracellular] <=> 2 L-Methionine [cytosol] + 2 H+ [cytosol]. Cotransport of L-methionine and H+, no gene assigned.
- Mg [extracellular] + H2O [extracellular] + ATP [cytosol] => ADP [cytosol] + Phosphate [cytosol] + H+ [cytosol] + Mg [cytosol]. Mg2+-Importing Atpase (EC 3.6.3.2, 7.2.2.m), no gene assigned.
- Cytidine [extracellular] <=> Cytidine [cytosol]. cytidine transport via diffusion (extracellular to periplasm), no gene assigned.
- L-Valine [extracellular] + H2O [extracellular] + ATP [cytosol] => ADP [cytosol] + Phosphate [cytosol] + H+ [cytosol] + L-Valine [cytosol]. Nonpolar-Amino-Acid-Transporting Atpase (EC 3.6.3.22), no gene assigned.
- BIOT [extracellular] + H2O [extracellular] + ATP [cytosol] => ADP [cytosol] + Phosphate [cytosol] + H+ [cytosol] + BIOT [cytosol]. Biotin ABC transporter, no gene assigned.
- Pyridoxol [extracellular] <=> Pyridoxol [cytosol]. Vitamin B6 Transport (Plasma Membrane), no gene assigned.
- Adenosine [extracellular] <=> Adenosine [cytosol]. adenosine transport via diffusion (extracellular to periplasm), no gene assigned.
- 2 L-Histidine [extracellular] + 2 H+ [extracellular] <=> 2 H+ [cytosol] + 2 L-Histidine [cytosol]. Cotransport of L-histidine and H+, no gene assigned.
- 2 Cl- [extracellular] + H+ [extracellular] <=> H+ [cytosol] + 2 Cl- [cytosol]. Chloride/Proton Antiport, no gene assigned.
- H2O [extracellular] + ATP [cytosol] + L-Tyrosine [extracellular] => ADP [cytosol] + Phosphate [cytosol] + H+ [cytosol] + L-Tyrosine [cytosol]. ATP phosphohydrolase (polar-amino-acid-importing) (EC 3.6.3.21), no gene assigned.
- Folate [extracellular] <=> Folate [cytosol]. Folate Transport (Plasma Membrane), no gene assigned.
- H2O [extracellular] + Phosphate [extracellular] + ATP [cytosol] => ADP [cytosol] + 2 Phosphate [cytosol] + H+ [cytosol]. Phosphate-Transporting Atpase (EC 3.6.3.27, 3.A.1.7.-, 7.3.2.1), no gene assigned.
- 2 L-Phenylalanine [extracellular] + 2 H+ [extracellular] <=> 2 L-Phenylalanine [cytosol] + 2 H+ [cytosol]. Cotransport of L-phenylalanine and H+, no gene assigned.
- Mn2+ [extracellular] + H2O [extracellular] + ATP [cytosol] <=> Mn2+ [cytosol] + ADP [cytosol] + Phosphate [cytosol] + H+ [cytosol]. Abc-Type Manganese Permease Complex (EC 3.6.3.35, 3.A.1.15.-, 7.2.2.c), no gene assigned.
- H2O [extracellular] + ATP [cytosol] + K+ [extracellular] <=> ADP [cytosol] + Phosphate [cytosol] + H+ [cytosol] + K+ [cytosol]. K(+)-Importing Atpase (EC 3.6.3.10, 3.6.3.12, 7.2.2.d), no gene assigned.
- Thyminose [extracellular] + H2O [extracellular] + ATP [cytosol] => ADP [cytosol] + Phosphate [cytosol] + H+ [cytosol] + Thyminose [cytosol]. Monosaccharide-Transporting Atpase (EC 3.6.3.17), no gene assigned.
- Co2+ [extracellular] + H2O [extracellular] + ATP [cytosol] <=> ADP [cytosol] + Phosphate [cytosol] + H+ [cytosol] + Co2+ [cytosol]. Rxnbwi-115367.Ce, no gene assigned.
- 2 NADPH [cytosol] + O2 [cytosol] + 14 H+ [cytosol] => 2 H2O [extracellular] + 2 NADP [cytosol] + 12 H+ [extracellular]. Light_rxn_1, no gene assigned.
- Thiamin [extracellular] + H2O [extracellular] + ATP [cytosol] => ADP [cytosol] + Phosphate [cytosol] + H+ [cytosol] + Thiamin [cytosol]. Thiamine Transport Via Abc System (EC 7.6.2.p), no gene assigned.
- Trithionate [extracellular] + Ubiquinol-8 [extracellular] <=> Sulfite [cytosol] + H2S2O3 [cytosol] + Ubiquinone-8 [cytosol]. Trithionate Reductase, no gene assigned.
- H2O [extracellular] + ATP [cytosol] + L-Tryptophan [extracellular] => ADP [cytosol] + Phosphate [cytosol] + L-Tryptophan [cytosol] + H+ [cytosol]. Nonpolar-Amino-Acid-Transporting Atpase (EC 3.6.3.22), no gene assigned.
- Citrulline [extracellular] <=> Citrulline [cytosol]. TRANS-RXN-227.cm, no gene assigned.
- 2 L-Serine [extracellular] + 2 H+ [extracellular] <=> 2 L-Serine [cytosol] + 2 H+ [cytosol]. Cotransport of L-serine and H+, no gene assigned.
- L-Lysine [extracellular] + H+ [extracellular] <=> L-Lysine [cytosol] + H+ [cytosol]. L-Lysine Transport Out Via Proton Antiport Reversible, no gene assigned.
- L-Aspartate [extracellular] + H+ [extracellular] <=> L-Aspartate [cytosol] + H+ [cytosol]. Trans-Rxnbwi-115637.Ce.Maizeexp.L-Aspartate_L-Aspartate, no gene assigned.
- 2 Glycine [extracellular] + 2 H+ [extracellular] <=> 2 Glycine [cytosol] + 2 H+ [cytosol]. Cotransport of L-glycine and H+, no gene assigned.
- L-Asparagine [extracellular] <=> L-Asparagine [cytosol]. Trans-Rxnbwi-115362.Ce.Maizeexp.Asn_Asn, no gene assigned.
- H+ [extracellular] + L-Threonine [extracellular] <=> H+ [cytosol] + L-Threonine [cytosol]. Trans-Rxnbwi-115637.Ce.Maizeexp.Thr_Thr, no gene assigned.
- D-Glucose [extracellular] + Phosphoenolpyruvate [cytosol] => Pyruvate [cytosol] + D-glucose-6-phosphate [cytosol]. D-Glucose Transport Via Pep:Pyr Pts, no gene assigned.
- L-Arginine [extracellular] + L-Glutamine [extracellular] <=> L-Arginine [cytosol] + L-Glutamine [cytosol]. sodium independent glutamine/arginine exchange, no gene assigned.
- 2 L-Alanine [extracellular] + 2 H+ [extracellular] <=> 2 L-Alanine [cytosol] + 2 H+ [cytosol]. Cotransport of L-alanine and H+, no gene assigned.
- 2 H+ [extracellular] + 2 L-Cysteine [extracellular] <=> 2 H+ [cytosol] + 2 L-Cysteine [cytosol]. Cotransport of L-cysteine and H+, no gene assigned.
- L-Isoleucine [extracellular] <=> L-Isoleucine [cytosol]. L-isoleucine transport via diffusion (extracellular to periplasm), no gene assigned.

Subsystem: Transport